Glycolysis / Gluconeogenesis rn00030 Pentose phosphate pathway rn00051 Fructose and mannose metabolism rn01100 Metabolic pathways rn01110 Biosynthesis of secondary metabolites rn01120 Microbial metabolism in diverse environments rn01200 Carbon metabolism rn01230 Biosynthesis of amino acids MODULE M00001 Glycolysis (Embden-Meyerhof pathway), glucose => pyruvate M00003 Gluconeogenesis, oxaloacetate => fructose-6P M00345 Formaldehyde assimilation, ribulose monophosphate pathway in an organism or community that the file does not name
Subsystem of combined_model_with_databases_subs (diCenzo-Lab/011_2023_Soybean_FBA), a genome-scale metabolic model of an organism or community that the file does not name. It holds 6 reactions and 32 genes.

1. Shoot R F16ALDOLASE-RXN c
   Shoot_MNXM90006 <-> Shoot_MNXM74 + Shoot_MNXM77  (cytosol)
   Genes: Shoot_GN7V-64230 or Shoot_GN7V-58287 or Shoot_GN7V-51992 or Shoot_GN7V-61737 or Shoot_GN7V-51502 or Shoot_GN7V-56214 or Shoot_GN7V-58257 or Shoot_GN7V-50120 or Shoot_GN7V-55582 or Shoot_GN7V-48939 or Shoot_GN7V-48629 or Shoot_GN7V-52776 or Shoot_GN7V-44396 or Shoot_GN7V-52823 or Shoot_GN7V-40724

2. Shoot R F16ALDOLASE-RXN p
   Shoot_MNXM90006 <-> Shoot_MNXM74 + Shoot_MNXM77  (compartment p)
   Genes: Shoot_GN7V-64230 or Shoot_GN7V-58287 or Shoot_GN7V-51992 or Shoot_GN7V-61737 or Shoot_GN7V-51502 or Shoot_GN7V-56214 or Shoot_GN7V-58257 or Shoot_GN7V-50120 or Shoot_GN7V-55582 or Shoot_GN7V-48939 or Shoot_GN7V-48629 or Shoot_GN7V-52776 or Shoot_GN7V-44396 or Shoot_GN7V-52823 or Shoot_GN7V-40724

3. Root R F16ALDOLASE-RXN c
   Root_MNXM90006 <-> Root_MNXM74 + Root_MNXM77  (cytosol)
   Genes: Root_GN7V-64230 or Root_GN7V-58287 or Root_GN7V-51992 or Root_GN7V-61737 or Root_GN7V-51502 or Root_GN7V-56214 or Root_GN7V-58257 or Root_GN7V-50120 or Root_GN7V-55582 or Root_GN7V-48939 or Root_GN7V-48629 or Root_GN7V-52776 or Root_GN7V-44396 or Root_GN7V-52823 or Root_GN7V-40724

4. Root R F16ALDOLASE-RXN p
   Root_MNXM90006 <-> Root_MNXM74 + Root_MNXM77  (compartment p)
   Genes: Root_GN7V-64230 or Root_GN7V-58287 or Root_GN7V-51992 or Root_GN7V-61737 or Root_GN7V-51502 or Root_GN7V-56214 or Root_GN7V-58257 or Root_GN7V-50120 or Root_GN7V-55582 or Root_GN7V-48939 or Root_GN7V-48629 or Root_GN7V-52776 or Root_GN7V-44396 or Root_GN7V-52823 or Root_GN7V-40724

5. Nodule R F16ALDOLASE-RXN c
   Nodule_MNXM90006 <-> Nodule_MNXM74 + Nodule_MNXM77  (cytosol)
   Genes: Nodule_GN7V-56214 or Nodule_GN7V-52776

6. Nodule R F16ALDOLASE-RXN p
   Nodule_MNXM90006 <-> Nodule_MNXM74 + Nodule_MNXM77  (compartment p)
   Genes: Nodule_GN7V-56214 or Nodule_GN7V-52776